Lipopolysaccharide Biosynthesis / Recycling in Vibrio natriegens
Subsystem of Vibrio-natriegens-CCUG16371-M9 (27410/27410-2020-group-project-group-7_vibrio-natriegens), a genome-scale metabolic model of Vibrio natriegens. It holds 51 reactions and 32 genes.
The model file names no subsystems; reactions are grouped by the subsystem or pathway that their identifiers have in BiGG, VMH, KEGG or MetaCyc, so a group may be only a fragment of its pathway.

1. KDO(2)-lipid IV A transport via ABC system (periplasm to extracellular) (K2L4Aabctex)
   ATP [cytosol] + H2O [cytosol] + KDO(2)-lipid IV(A) [periplasm] → ADP [cytosol] + H+ [cytosol] + Phosphate [cytosol] + KDO(2)-lipid IV(A) [extracellular space]
   Genes: (WP_014233052.1 and WP_014233077.1 and WP_014233078.1) or (WP_014233052.1 and WP_014233077.1 and WP_014233078.1 and WP_020334475.1) or (WP_014233052.1 and WP_014233076.1 and WP_014233077.1 and WP_014233078.1 and WP_020334475.1)

2. 3-deoxy -D-manno-octulosonic -acid 8-phosphate synthase (KDOPS), EC 2.5.1.55
   D-Arabinose 5-phosphate + H2O + Phosphoenolpyruvate → 3-Deoxy-D-manno-octulosonate 8-phosphate + Phosphate  (cytosol)
   Genes: WP_005384095.1

3. 3-deoxy-manno-octulosonate-8-phosphatase (KDOPP), EC 3.1.3.45
   H2O + 3-Deoxy-D-manno-octulosonate 8-phosphate → 3-Deoxy-D-manno-2-octulosonate + Phosphate  (cytosol)

4. 3-deoxy-manno-octulosonate cytidylyltransferase (KDOCT2), EC 2.7.7.38
   CTP + 3-Deoxy-D-manno-2-octulosonate → CMP-3-deoxy-D-manno-octulosonate + Diphosphate  (cytosol)
   Genes: WP_014231291.1

5. 3-deoxy-D-manno-octulosonic acid transferase (MOAT), EC 2.4.99.12
   CMP-3-deoxy-D-manno-octulosonate + 2,3,2'3'-Tetrakis(beta-hydroxymyristoyl)-D-glucosaminyl-1,6-beta-D-glucosamine 1,4'-bisphosphate → CMP + H+ + KDO-lipid IV(A)  (cytosol)
   Genes: WP_065301853.1

6. 3-deoxy-D-manno-octulosonic acid transferase (MOAT2), EC 2.4.99.13
   CMP-3-deoxy-D-manno-octulosonate + KDO-lipid IV(A) → CMP + H+ + KDO(2)-lipid IV(A)  (cytosol)
   Genes: WP_065301853.1

7. Endotoxin Synthesis (lauroyl transferase) (EDTXS1), EC 2.3.1.241
   Dodecanoyl-ACP (n-C12:0ACP) + KDO(2)-lipid IV(A) → Acyl carrier protein + KDO(2)-lipid IV(A) with laurate  (cytosol)
   Genes: WP_065302414.1

8. UDP-N-acetylglucosamine acyltransferase (UAGAAT), EC 2.3.1.129
   (R)-3-Hydroxytetradecanoyl-[acyl-carrier protein] + UDP-N-acetyl-D-glucosamine ⇌ Acyl carrier protein + UDP-3-O-(3-hydroxytetradecanoyl)-N-acetylglucosamine  (cytosol)
   Genes: WP_020335139.1 or (WP_004406112.1 and WP_020335139.1)

9. UDP-3-O-acetylglucosamine deacetylase (UHGADA), EC 3.5.1.108
   H2O + UDP-3-O-(3-hydroxytetradecanoyl)-N-acetylglucosamine → Acetate + UDP-3-O-(3-hydroxytetradecanoyl)-D-glucosamine  (cytosol)
   Genes: WP_014230807.1

10. UDP-3-O-(3-hydroxymyristoyl)glucosamine acyltransferase (U23GAAT), EC 2.3.1.191
   (R)-3-Hydroxytetradecanoyl-[acyl-carrier protein] + UDP-3-O-(3-hydroxytetradecanoyl)-D-glucosamine → Acyl carrier protein + H+ + UDP-2,3-bis(3-hydroxytetradecanoyl)glucosamine  (cytosol)
   Genes: WP_065300071.1

11. Lipid A disaccaride synthase (LPADSS), EC 2.4.1.182
   2,3-Bis(3-hydroxytetradecanoyl)-beta-D-glucosaminyl 1-phosphate + UDP-2,3-bis(3-hydroxytetradecanoyl)glucosamine → H+ + Lipid A Disaccharide + UDP  (cytosol)
   Genes: WP_065302770.1

12. Tetraacyldisaccharide 4'kinase (TDSK), EC 2.7.1.130
   ATP + Lipid A Disaccharide → ADP + H+ + 2,3,2'3'-Tetrakis(beta-hydroxymyristoyl)-D-glucosaminyl-1,6-beta-D-glucosamine 1,4'-bisphosphate  (cytosol)
   Genes: WP_065302142.1

13. UDP-sugar hydrolase (USHD), EC 3.6.1.54
   H2O + UDP-2,3-bis(3-hydroxytetradecanoyl)glucosamine → 2 H+ + 2,3-Bis(3-hydroxytetradecanoyl)-beta-D-glucosaminyl 1-phosphate + UMP  (cytosol)
   Genes: WP_065302197.1 or WP_167351921.1

14. Endotoxin Synthesis (myristoyl transferase) (EDTXS2), EC 2.3.1.243
   KDO(2)-lipid IV(A) with laurate + Myristoyl-ACP (n-C14:0ACP) → Acyl carrier protein + KDO(2)-lipid (A)  (cytosol)
   Genes: WP_065301855.1

15. Heptosyltransferase I (LPS core synthesis) (HEPT1), EC 2.4
   ADP-L-glycero-D-manno-heptose + KDO(2)-lipid (A) → ADP + H+ + Heptosyl-kdo2-lipidA  (cytosol)

16. Heptosyltransferase II (LPS core synthesis) (HEPT2), EC 2
   ADP-L-glycero-D-manno-heptose + Heptosyl-kdo2-lipidA → ADP + H+ + Heptosyl-heptosyl-kdo2-lipidA  (cytosol)
   Genes: WP_065301846.1 or WP_065301854.1

17. Glucosyltransferase (LPS core synthesis) (glucosyl-(1->4Hep1)-heptosyl-(1->3)-heptosyl-(1->5)-kdo2-lipidA) (GLCTR4)
   Heptosyl-heptosyl-kdo2-lipidA + UDPglucose → H+ + UDP + Glucosyl-heptosyl-heptosyl-kdo2-lipidA  (cytosol)
   Genes: WP_065301845.1

18. Heptosyltransferase (LPS core synthesis) (heptosyl-(1->3Hep2)-glucosyl-(1->4Hep1)-heptosyl-(1->3)-heptosyl-(1->5)-kdo2-lipidA) (HEPT5)
   ADP-L-glycero-D-manno-heptose + Glucosyl-heptosyl-heptosyl-kdo2-lipidA → ADP + H+ + Heptosyl-glucosyl-heptosyl-heptosyl-kdo2-lipidA  (cytosol)

19. Geobacter metallireucens modelified lipid A transport via ABC system (periplasm) (GM1LIPAabcpp)
   ATP [cytosol] + H2O [cytosol] + Heptosyl-glucosyl-heptosyl-heptosyl-kdo2-lipidA [cytosol] → ADP [cytosol] + H+ [cytosol] + Phosphate [cytosol] + Heptosyl-glucosyl-heptosyl-heptosyl-kdo2-lipidA [periplasm]
   Genes: WP_065303904.1

20. 4-amino-4-deoxy-L-arabinotransferase (LPS lipid A modification, periplasmic face of membrane)) (LA4NTGM1pp)
   Undecaprenyl phosphate-4-amino-4-deoxy-L-arabinose + Heptosyl-glucosyl-heptosyl-heptosyl-kdo2-lipidA → Undecaprenyl phosphate + 4-Amino-4-deoxy-L-arabinose modified core oligosaccharide lipid A (G. metallireducens, variant 1)  (periplasm)
   Genes: WP_065302627.1

21. G. metallireducens core lipid A transport via ABC system (periplasm to extracellular) (GM1LIPAabctex)
   ATP [cytosol] + H2O [cytosol] + 4-Amino-4-deoxy-L-arabinose modified core oligosaccharide lipid A (G. metallireducens, variant 1) [periplasm] → ADP [cytosol] + H+ [cytosol] + Phosphate [cytosol] + 4-Amino-4-deoxy-L-arabinose modified core oligosaccharide lipid A (G. metallireducens, variant 1) [extracellular space]

22. Undecaprenyl phosphate transport (cytoplasm to periplasm) (UDCPPtppi)
   Undecaprenyl phosphate [periplasm] → Undecaprenyl phosphate [cytosol]

23. LPS heptose kinase I (LPS core synthesis) (HEPK1)
   ATP + Heptosyl-heptosyl-kdo2-lipidA → ADP + H+ + Phospho-heptosyl-heptosyl-kdo2-lipidA  (cytosol)

24. Heptosyltransferase III (LPS core synthesis) (HEPT3)
   ADP-L-glycero-D-manno-heptose + Phospho-heptosyl-heptosyl-kdo2-lipidA → ADP + H+ + Heptosyl-phospho-heptosyl-heptosyl-kdo2-lipidA  (cytosol)

25. LPS heptose kinase II (LPS core synthesis) (HEPK2)
   ATP + Heptosyl-phospho-heptosyl-heptosyl-kdo2-lipidA → ADP + H+ + Phospho-heptosyl-phospho-heptosyl-heptosyl-kdo2-lipidA  (cytosol)

26. 3-deoxy-D-manno-octulosonic acid transferase III (LPS core biosynthesis) (MOAT3C)
   CMP-3-deoxy-D-manno-octulosonate + Phospho-heptosyl-phospho-heptosyl-heptosyl-kdo2-lipidA → CMP + H+ + Kdo-phospho-heptosyl-phospho-heptosyl-heptosyl-kdo2-lipidA  (cytosol)

27. Rhamnosyltransferase I (LPS core biosynthesis) (RHAT1)
   DTDP-L-rhamnose + Kdo-phospho-heptosyl-phospho-heptosyl-heptosyl-kdo2-lipidA → DTDP + H+ + Inner core oligosaccharide lipid A (E coli)  (cytosol)

28. Glucosyltransferase I (LPS core synthesis) (GLCTR1)
   Inner core oligosaccharide lipid A (E coli) + UDPglucose → Glucosyl-inner core oligosaccharide lipid A + H+ + UDP  (cytosol)

29. Galactosyltransferase I (LPS core synthesis) (GALT1)
   Glucosyl-inner core oligosaccharide lipid A + UDPglucose → Galactosyl-glucosyl-inner core oligosaccharide lipid A + H+ + UDP  (cytosol)

30. Glucosyltransferase II (LPS core synthesis) (GLCTR2)
   Galactosyl-glucosyl-inner core oligosaccharide lipid A + UDPglucose → Glucosyl-galactosyl-glucosyl-inner core oligosaccharide lipid A + H+ + UDP  (cytosol)

31. Glucosyltransferase III (LPS core synthesis) (GLCTR3)
   Glucosyl-galactosyl-glucosyl-inner core oligosaccharide lipid A + UDPglucose → Glucosyl-glucosyl-galactosyl-glucosyl-inner core oligosaccharide lipid A + H+ + UDP  (cytosol)

32. Heptosyltransferase IV (LPS core synthesis) (HEPT4), EC 2.4.1.56
   ADP-L-glycero-D-manno-heptose + Glucosyl-glucosyl-galactosyl-glucosyl-inner core oligosaccharide lipid A → ADP + Core oligosaccharide lipid A + H+  (cytosol)

33. Core oligosaccharide lipid A transport via ABC system (periplasm) (COLIPAabcpp)
   ATP [cytosol] + Core oligosaccharide lipid A [cytosol] + H2O [cytosol] → ADP [cytosol] + H+ [cytosol] + Phosphate [cytosol] + Core oligosaccharide lipid A [periplasm]
   Genes: WP_014231288.1

34. Core oligosaccharide lipid A transport via ABC system (periplasm to extracellular) (COLIPAabctex)
   ATP [cytosol] + H2O [cytosol] + Core oligosaccharide lipid A [periplasm] → ADP [cytosol] + H+ [cytosol] + Phosphate [cytosol] + Core oligosaccharide lipid A [extracellular space]
   Genes: (WP_014233052.1 and WP_014233077.1 and WP_014233078.1) or (WP_014233052.1 and WP_014233077.1 and WP_014233078.1 and WP_020334475.1) or (WP_014233052.1 and WP_014233076.1 and WP_014233077.1 and WP_014233078.1 and WP_020334475.1)

35. Lipid A transport via ABC system (periplasm) (LIPAabcpp)
   ATP [cytosol] + H2O [cytosol] + KDO(2)-lipid (A) [cytosol] → ADP [cytosol] + H+ [cytosol] + Phosphate [cytosol] + KDO(2)-lipid (A) [periplasm]
   Genes: WP_014231288.1 or WP_065303904.1

36. Lipid A transport via ABC system (periplasm to extracellular) (LIPAabctex)
   ATP [cytosol] + H2O [cytosol] + KDO(2)-lipid (A) [periplasm] → ADP [cytosol] + H+ [cytosol] + Phosphate [cytosol] + KDO(2)-lipid (A) [extracellular space]
   Genes: (WP_014233052.1 and WP_014233077.1 and WP_014233078.1) or (WP_014233052.1 and WP_014233077.1 and WP_014233078.1 and WP_020334475.1) or (WP_014233052.1 and WP_014233076.1 and WP_014233077.1 and WP_014233078.1 and WP_020334475.1)

37. Phosphoethanolamine transferase (c-C16:1) (PETNT161pp)
   KDO(2)-lipid (A) + Phosphatidylethanolamine (dihexadec-9enoyl, n-C16:1) → 1,2-Diacyl-sn-glycerol (dihexadec-9-enoyl, n-C16:1) + Phosphoethanolamine KDO(2)-lipid (A)  (periplasm)
   Genes: WP_065303333.1

38. Phosphoethanolamine lipid A transport via ABC system (periplasm to extracellular) (ENLIPAabctex)
   ATP [cytosol] + H2O [cytosol] + Phosphoethanolamine KDO(2)-lipid (A) [periplasm] → ADP [cytosol] + H+ [cytosol] + Phosphate [cytosol] + Phosphoethanolamine KDO(2)-lipid (A) [extracellular space]
   Genes: (WP_014233052.1 and WP_014233077.1 and WP_014233078.1) or (WP_014233052.1 and WP_014233077.1 and WP_014233078.1 and WP_020334475.1) or (WP_014233052.1 and WP_014233076.1 and WP_014233077.1 and WP_014233078.1 and WP_020334475.1)

39. Phosphoethanolamine transferase (c-C16:1) (PETNT181pp)
   KDO(2)-lipid (A) + Phosphatidylethanolamine (dioctadec-11-enoyl, n-C18:1) → 1,2-Diacyl-sn-glycerol (dioctadec-11-enoyl, n-C18:1) + Phosphoethanolamine KDO(2)-lipid (A)  (periplasm)
   Genes: WP_065303333.1

40. Endotoxin Synthesis (palmitoleoyl ACP) (EDTXS3)
   Cis-hexadec-9-enoyl-[acyl-carrier protein] (n-C16:1) + KDO(2)-lipid IV(A) → Acyl carrier protein + KDO(2)-lipid IV(A) with palmitoleoyl  (cytosol)
   Genes: WP_065302414.1

41. Endotoxin Synthesis (myristoyl transferase) (EDTXS4)
   KDO(2)-lipid IV(A) with palmitoleoyl + Myristoyl-ACP (n-C14:0ACP) → Acyl carrier protein + Cold adapted KDO(2)-lipid (A)  (cytosol)
   Genes: WP_065301855.1

42. Lipid (cold) A transport via ABC system (periplasm) (LIPACabcpp)
   ATP [cytosol] + H2O [cytosol] + Cold adapted KDO(2)-lipid (A) [cytosol] → ADP [cytosol] + H+ [cytosol] + Phosphate [cytosol] + Cold adapted KDO(2)-lipid (A) [periplasm]
   Genes: WP_014231288.1

43. Cold lipid A transport via ABC system (periplasm to extracellular) (CLIPAabctex)
   ATP [cytosol] + H2O [cytosol] + Cold adapted KDO(2)-lipid (A) [periplasm] → ADP [cytosol] + H+ [cytosol] + Phosphate [cytosol] + Cold adapted KDO(2)-lipid (A) [extracellular space]
   Genes: (WP_014233052.1 and WP_014233077.1 and WP_014233078.1) or (WP_014233052.1 and WP_014233077.1 and WP_014233078.1 and WP_020334475.1) or (WP_014233052.1 and WP_014233076.1 and WP_014233077.1 and WP_014233078.1 and WP_020334475.1)

44. Sedoheptulose 7-phosphate isomerase (S7PI), EC 5.3.1.28
   Sedoheptulose 7-phosphate → D-Glycero-D-manno-heptose 7-phosphate  (cytosol)
   Genes: WP_014230789.1 or WP_014232735.1 or WP_020335852.1

45. D-glycero-D-manno-heptose 7-phosphate kinase (GMHEPK)
   ATP + D-Glycero-D-manno-heptose 7-phosphate → ADP + D-Glycero-D-manno-heptose 1,7-bisphosphate + H+  (cytosol)
   Genes: WP_014230770.1

46. D-glycero-D-manno-heptose 1,7-bisphosphate phosphatase (GMHEPPA)
   D-Glycero-D-manno-heptose 1,7-bisphosphate + H2O → D-Glycero-D-manno-heptose 1-phosphate + Phosphate  (cytosol)
   Genes: WP_014231036.1

47. D-glycero-D-manno-hepose 1-phosphate adenyltransferase (GMHEPAT), EC 2.7.7.70
   ATP + D-Glycero-D-manno-heptose 1-phosphate + H+ → ADP-D-glycero-D-manno-heptose + Diphosphate  (cytosol)
   Genes: WP_014230770.1

48. ADP-D-glycero-D-manno-heptose epimerase (AGMHE), EC 5.1.3.20
   ADP-D-glycero-D-manno-heptose → ADP-L-glycero-D-manno-heptose  (cytosol)
   Genes: WP_065301856.1

49. UDP-glucuronate C-4'' decarboxylase (UDPGDC), EC 1.1.1.305
   Nicotinamide adenine dinucleotide + UDP-D-glucuronate → CO2 + Nicotinamide adenine dinucleotide - reduced + UDP-4-keto-pyranose  (cytosol)

50. UDP-4''-ketopentose:UDP-4-amino-4-deoxy-L-arabinose aminotransferase (UDPKAAT), EC 2.6.1.87
   L-Glutamate + UDP-4-keto-pyranose ⇌ 2-Oxoglutarate + Uridine 5''-diphospho-{beta}-4-deoxy-4-amino-L-arabinose  (cytosol)
   Genes: WP_065301888.1

51. Transport (cytoplasm to periplasm) (ULA4Ntppi)
   Undecaprenyl phosphate-4-amino-4-deoxy-L-arabinose [cytosol] → Undecaprenyl phosphate-4-amino-4-deoxy-L-arabinose [periplasm]